A KEGG organism pathway
Organism: Clostridium beijerinckii ATCC 35702 (Prokaryotes > Bacteria > Clostridia > Clostridium)
The steps and any description are KEGG's general ones. This genome's genes are matched to them by orthology.

Reactions
  L-Glutamate => L-Glutamyl 5-phosphate. ATP + L-Glutamate <=> ADP + L-Glutamyl 5-phosphate (R00239, EC 2.7.2.11). Catalysed by glutamate 5-kinase: Cbs_0024.
  L-Glutamyl 5-phosphate => L-Glutamate 5-semialdehyde. L-Glutamate 5-semialdehyde + Orthophosphate + NADP+ <=> L-Glutamyl 5-phosphate + NADPH + H+ (R03313, EC 1.2.1.41). Catalysed by glutamate-5-semialdehyde dehydrogenase: proA (Cbs_0025).

This pathway is Carbapenem biosynthesis - Clostridium beijerinckii ATCC 35702.
KEGG pathway cbz00332
Class: Metabolism > Biosynthesis of other secondary metabolites
